One subsystem of EMBL GEMs Lactobacillus versmoldensis DSM 14857 KCTC 3814, a genome-scale metabolic model of Lactobacillus versmoldensis DSM 14857 KCTC 3814: 37 reactions and 21 genes.
The model file names no subsystems; reactions are grouped by the subsystem or pathway that their identifiers have in BiGG, VMH, KEGG or MetaCyc, so a group may be only a fragment of its pathway.

1. Acetaldehyde reversible transport
   Acetaldehyde [extracellular space] <-> Acetaldehyde [cytosol]
   Genes: none (spontaneous)

2. Alpha ketoglutaratemalate transporter
   2-Oxoglutarate [cytosol] + L-Malate [extracellular space] <-> L-Malate [cytosol] + 2-Oxoglutarate [extracellular space]

3. L arganine reversible transport via proton symport
   L-Arginine [extracellular space] + H+ [extracellular space] -> L-Arginine [cytosol] + H+ [cytosol]
   Genes: WP_010624880.1

4. ARGtiDF
   L-Arginine [extracellular space] <-> L-Arginine [cytosol]
   Genes: WP_010625280.1

5. Benzoate transport (diffusion)
   Benzoate [extracellular space] <-> Benzoate [cytosol]
   Genes: none (spontaneous)

6. Choline transport via proton symport
   Choline [extracellular space] + H+ [extracellular space] <-> Choline [cytosol] + H+ [cytosol]

7. CO2 transporter via diffusion
   CO2 [extracellular space] <-> CO2 [cytosol]
   Genes: none (spontaneous)

8. Cytidine transport in via sodium symport
   Cytidine [extracellular space] + Sodium [extracellular space] -> Cytidine [cytosol] + Sodium [cytosol]
   Genes: WP_010623777.1

9. D lactate transport via proton symport
   H+ [extracellular space] + D-Lactate [extracellular space] <-> H+ [cytosol] + D-Lactate [cytosol]
   Genes: WP_010625506.1

10. Ethanolamine transport via diffusion  extracellular
   Ethanolamine [extracellular space] <-> Ethanolamine [cytosol]

11. Glyceraldehyde facilitated diffusion
   D-Glyceraldehyde [extracellular space] <-> D-Glyceraldehyde [cytosol]
   Genes: WP_010624416.1

12. Glycerol transport via channel
   Glycerol [cytosol] <-> Glycerol [extracellular space]
   Genes: WP_010624416.1 or WP_010625375.1

13. Glycine reversible transport via proton symport
   Glycine [extracellular space] + H+ [extracellular space] <-> Glycine [cytosol] + H+ [cytosol]
   Genes: WP_010624154.1 or WP_010625423.1

14. Guanine reversible transport via proton symport
   Guanine [extracellular space] + H+ [extracellular space] -> Guanine [cytosol] + H+ [cytosol]
   Genes: WP_010624107.1

15. H2O transport via diffusion
   H2O [extracellular space] <-> H2O [cytosol]
   Genes: none (spontaneous)

16. H2St
   Hydrogen sulfide [extracellular space] <-> Hydrogen sulfide [cytosol]
   Genes: none (spontaneous)

17. Hypoxanthine reversible transport via proton symport
   H+ [extracellular space] + Hypoxanthine [extracellular space] -> H+ [cytosol] + Hypoxanthine [cytosol]
   Genes: WP_010624107.1

18. Potassium reversible transport  via proton symport
   H+ [extracellular space] + Potassium [extracellular space] -> H+ [cytosol] + Potassium [cytosol]
   Genes: WP_010624871.1

19. Lactose transport via proton symport
   H+ [extracellular space] + Lactose [extracellular space] <-> H+ [cytosol] + Lactose [cytosol]

20. L lysine reversible transport via proton symport
   H+ [extracellular space] + L-Lysine [extracellular space] -> H+ [cytosol] + L-Lysine [cytosol]
   Genes: WP_010624422.1

21. LYStiDF
   L-Lysine [extracellular space] <-> L-Lysine [cytosol]
   Genes: WP_010625280.1

22. Sodium proton antiporter  HNA is 11
   Sodium [cytosol] + H+ [extracellular space] -> H+ [cytosol] + Sodium [extracellular space]
   Genes: WP_010624037.1 or WP_010624190.1 or WP_010624715.1 or WP_010625551.1

23. Sodium proton antiporter (H:NA is 1.5)
   2 Sodium [cytosol] + 3 H+ [extracellular space] -> 3 H+ [cytosol] + 2 Sodium [extracellular space]
   Genes: WP_010624235.1

24. Ammonia reversible transport
   Ammonium [extracellular space] <-> Ammonium [cytosol]
   Genes: WP_010625025.1 or WP_010625510.1 (can also be spontaneous)

25. Nmntp
   H+ [extracellular space] + NMN [extracellular space] -> H+ [cytosol] + NMN [cytosol]

26. NO transport (diffusion)
   Nitric oxide [extracellular space] <-> Nitric oxide [cytosol]

27. O2 transport  diffusion
   O2 [extracellular space] <-> O2 [cytosol]
   Genes: none (spontaneous)

28. Pantothenate reversible transport via proton symport
   H+ [extracellular space] + (R)-Pantothenate [extracellular space] <-> H+ [cytosol] + (R)-Pantothenate [cytosol]

29. L proline reversible transport via proton symport
   H+ [extracellular space] + L-Proline [extracellular space] <-> H+ [cytosol] + L-Proline [cytosol]
   Genes: WP_010624467.1

30. Spermidine transport out via proton antiport
   Spermidine [cytosol] + H+ [extracellular space] -> H+ [cytosol] + Spermidine [extracellular space]
   Genes: WP_010624164.1

31. Succinate transport via proton symport
   H+ [extracellular space] + Succinate [extracellular space] <-> H+ [cytosol] + Succinate [cytosol]

32. Thymidine transport in via sodium symport
   Sodium [extracellular space] + Thymidine [extracellular space] -> Sodium [cytosol] + Thymidine [cytosol]
   Genes: WP_010623777.1

33. Thiamine transport in via proton symport
   H+ [extracellular space] + Thiamin [extracellular space] -> H+ [cytosol] + Thiamin [cytosol]

34. Urea transport via facilitate diffusion
   Urea [extracellular space] <-> Urea [cytosol]
   Genes: WP_010624416.1

35. Uridine transport in via sodium symport
   Sodium [extracellular space] + Uridine [extracellular space] -> Sodium [cytosol] + Uridine [cytosol]
   Genes: WP_010623777.1

36. Ornithine transport via diffusion
   Ornithine [extracellular space] <-> Ornithine [cytosol]
   Genes: WP_010625280.1

37. Putrescine/ornithine antiporter
   Ornithine [cytosol] + Putrescine [extracellular space] <-> Putrescine [cytosol] + Ornithine [extracellular space]
   Genes: WP_010625311.1

Genes: WP_010624880.1, WP_010625280.1, WP_010623777.1, WP_010625506.1, WP_010624416.1, WP_010625375.1, WP_010624154.1, WP_010625423.1, WP_010624107.1, WP_010624871.1, WP_010624422.1, WP_010624037.1, WP_010624190.1, WP_010624715.1, WP_010625551.1, WP_010624235.1, WP_010625025.1, WP_010625510.1, WP_010624467.1, WP_010625311.1, WP_010624164.1

Subsystem: Transport, extracellular